One subsystem of Results_151012_ethanol_0.25_iMM904_NADcorrected_1127_FTHFLm_g_m_n_c (tlawrence3/Tasmanian-Devil), a genome-scale metabolic model of Saccharomyces cerevisiae S288C: 4 reactions and 5 genes.
The model file names no subsystems; reactions are grouped by the subsystem or pathway that their identifiers have in BiGG, VMH, KEGG or MetaCyc, so a group may be only a fragment of its pathway.

1. Mannose 1 phosphate guanylyltransferase, EC 2.7.7.13
   GMP + D Mannose 1 phosphate => GDP D mannose  (cytosol)
   Genes: PSA1

2. D sorbitol reductase, EC 1.1.1.19, 1.1.1.2, 1.1.1.21
   D_Glucose => D_Sorbitol  (cytosol)
   Genes: GRE3

3. Fructose 2 6 bisphosphate 2 phosphatase, EC 3.1.3.46
   D Fructose 2 6 bisphosphate => D Fructose 6 phosphate  (cytosol)
   Genes: FBP26

4. 6 phosphofructo 2 kinase, EC 2.7.1.105
   D Fructose 6 phosphate => D Fructose 2 6 bisphosphate  (cytosol)
   Genes: PFK26 or PFK27

Subsystem: Fructose and mannose metabolism